A KEGG organism pathway
Organism: Lacticaseibacillus rhamnosus LOCK908 (Prokaryotes > Bacteria > Bacilli > Lacticaseibacillus)
Projected from a reference pathway through KEGG orthologs, so not all of it need apply to this organism.

[Reactions]
* Phosphatidate => CDP-diacylglycerol. CTP + Phosphatidate <=> Diphosphate + CDP-diacylglycerol (R01799, EC 2.7.7.41). Catalysed by phosphatidate cytidylyltransferase: LOCK908_1658.
* 1,2-Diacyl-sn-glycerol => Phosphatidate. ATP + 1,2-Diacyl-sn-glycerol <=> ADP + Phosphatidate (R02240, EC 2.7.1.107). Catalysed by diacylglycerol kinase (ATP): LOCK908_1118.
* sn-Glycero-3-phosphocholine => sn-Glycerol 3-phosphate + Choline. sn-Glycero-3-phosphocholine + H2O <=> Choline + sn-Glycerol 3-phosphate (R01030, EC 3.1.4.46). Catalysed by glycerophosphoryl diester phosphodiesterase: LOCK908_1826, LOCK908_0794, LOCK908_2843.
* sn-Glycerol 3-phosphate <=> Glycerone phosphate. sn-Glycerol 3-phosphate + NAD+ <=> Glycerone phosphate + NADH + H+ (R00842, EC 1.1.1.94). Catalysed by glycerol-3-phosphate dehydrogenase (NAD(P)+): LOCK908_0984.
* 1-Acyl-sn-glycerol 3-phosphate => Phosphatidate. Phosphatidate + CoA <=> 1-Acyl-sn-glycerol 3-phosphate + Acyl-CoA (R02241, EC 2.3.1.51). Catalysed by 1-acyl-sn-glycerol-3-phosphate acyltransferase: LOCK908_1668.
* sn-Glycerol 3-phosphate <=> Glycerone phosphate. sn-Glycerol 3-phosphate + NADP+ <=> Glycerone phosphate + NADPH + H+ (R00844, EC 1.1.1.94). Catalysed by glycerol-3-phosphate dehydrogenase (NAD(P)+): LOCK908_0984.
* sn-Glycerol 3-phosphate <=> Glycerone phosphate. sn-Glycerol 3-phosphate + Oxygen <=> Glycerone phosphate + Hydrogen peroxide (R00846, EC 1.1.3.21). Catalysed by alpha-glycerophosphate oxidase: LOCK908_0628.
* sn-Glycerol 3-phosphate => 1-Acyl-sn-glycerol 3-phosphate. Acyl phosphate + sn-Glycerol 3-phosphate <=> 1-Acyl-sn-glycerol 3-phosphate + Orthophosphate (R12241, EC 2.3.1.275). Catalysed by acyl phosphate:glycerol-3-phosphate acyltransferase: LOCK908_1476.
* sn-Glycero-3-phosphoethanolamine => Ethanolamine + sn-Glycerol 3-phosphate. sn-Glycero-3-phosphoethanolamine + H2O <=> Ethanolamine + sn-Glycerol 3-phosphate (R01470, EC 3.1.4.46). Catalysed by glycerophosphoryl diester phosphodiesterase: LOCK908_1826, LOCK908_0794, LOCK908_2843.
* CDP-diacylglycerol => Phosphatidylglycerophosphate. CDP-diacylglycerol + sn-Glycerol 3-phosphate <=> CMP + Phosphatidylglycerophosphate (R01801, EC 2.7.8.5). Catalysed by CDP-diacylglycerol---glycerol-3-phosphate 3-phosphatidyltransferase: LOCK908_0952.
* Phosphatidylglycerol => Cardiolipin. 2 Phosphatidylglycerol <=> Cardiolipin + Glycerol (R07390, EC 2.7.8.-). Catalysed by cardiolipin synthase A/B: LOCK908_1529, LOCK908_1327.

This pathway is Glycerophospholipid metabolism - Lacticaseibacillus rhamnosus LOCK908.
KEGG pathway lrc00564
Class: Metabolism > Lipid metabolism
